Reactions with no subsystem in an organism or community that the file does not name (part 12 of 15)
Subsystem of pairedModel_3B05_Kbase.sbml_C1R06_Kbase (ashi198/FBA_analysis), a genome-scale metabolic model of an organism or community that the file does not name. It holds 2112 reactions.

1562. MobA (C1R06_Kbase.sbml_R_rxn26021_c0)
   GTP + Molybdoenzyme molybdenum cofactor ⇌ PPi + MGD  (cytosol_0)
   Note: PROTEIN_ASSOCIATION:C1R06.fsa_assembly.RAST.CDS.1453

1563. rxn41683 (C1R06_Kbase.sbml_R_rxn41683_c0)
   H plus + Molybdopterin + Molybdoenzyme molybdenum cofactor ⇌ H2O + bismolybdenum cofactor  (cytosol_0)
   Note: PROTEIN_ASSOCIATION:C1R06.fsa_assembly.RAST.CDS.1453

1564. rxn44539 (C1R06_Kbase.sbml_R_rxn44539_c0)
   2 GTP + bismolybdenum cofactor ⇌ 2 PPi + MoDtpp mGDP2  (cytosol_0)
   Note: PROTEIN_ASSOCIATION:C1R06.fsa_assembly.RAST.CDS.1453

1565. thiazole synthase (C1R06_Kbase.sbml_R_rxn27289_c0)
   H plus + 2 H2O + 2 2R 5Z 2 Carboxy 4 methylthiazol 52H ylideneethyl phosphate + Thi S → 1 deoxy D xylulose5 phosphate + Iminoglycine + Thiocarboxyadenylated ThiS Proteins  (cytosol_0)
   Note: PROTEIN_ASSOCIATION:C1R06.fsa_assembly.RAST.CDS.953

1566. 2 5 diamino 6 ribitylamino 43H pyrimidinone 5 phosphate deaminase (C1R06_Kbase.sbml_R_rxn10506_c0)
   H plus + H2O + 2 5 diamino 6 ribitylamino 43H pyrimidinone 5 phosphate → NH3 + 5 Amino 6 5 phosphoribitylaminouracil  (cytosol_0)
   Note: PROTEIN_ASSOCIATION:C1R06.fsa_assembly.RAST.CDS.2019

1567. thiC gene name (C1R06_Kbase.sbml_R_rxn20643_c0)
   S Adenosyl L methionine + AIR ⇌ H plus + Formate + L Methionine + 5 Deoxyadenosine + 4 Amino 5 phosphomethyl 2 methylpyrimidine + CO  (cytosol_0)
   Note: PROTEIN_ASSOCIATION:C1R06.fsa_assembly.RAST.CDS.1395

1568. RXN 11484c (C1R06_Kbase.sbml_R_rxn21864_c0)
   H plus + L Alanine + Pimelyl acyl carrier protein → CO2 + ACP + 8 Amino 7 oxononanoate  (cytosol_0)
   Note: PROTEIN_ASSOCIATION:C1R06.fsa_assembly.RAST.CDS.1298

1569. 2 3 4 5 tetrahydrodipicolinate NAD plus 4 oxidoreductase (C1R06_Kbase.sbml_R_rxn39451_c0)
   H2O + NAD + tetrahydrodipicolinate ⇌ H plus + NADH + 2S 4S 4 Hydroxy 2 3 4 5 tetrahydrodipicolinate  (cytosol_0)
   Note: PROTEIN_ASSOCIATION:C1R06.fsa_assembly.RAST.CDS.15

1570. RXN 6201x (C1R06_Kbase.sbml_R_rxn24134_c0)
   H plus + 5 Hydroxy 2 oxo 4 ureido 2 5 dihydro 1H imidazole 5 carboxylate → CO2 + S plus Allantoin  (cytosol_0)
   Note: PROTEIN_ASSOCIATION:C1R06.fsa_assembly.RAST.CDS.1572

1571. 3 hydroxypropionate NADP plus oxidoreductase (C1R06_Kbase.sbml_R_rxn16149_c0)
   NADP + Hydracrylic acid ⇌ H plus + NADPH + 3 Oxopropanoate  (cytosol_0)
   Note: PROTEIN_ASSOCIATION:C1R06.fsa_assembly.RAST.CDS.443

1572. 7 aminomethyl 7 carbaguanine NADP plus oxidoreductase (C1R06_Kbase.sbml_R_rxn07436_c0)
   2 NADP + Base Q ⇌ 3 H plus + 2 NADPH + 7 Cyano 7 deazaguanine  (cytosol_0)
   Note: PROTEIN_ASSOCIATION:C1R06.fsa_assembly.RAST.CDS.3752

1573. O Succinyl L homoserine succinate lyase adding cysteine (C1R06_Kbase.sbml_R_rxn15395_c0)
   L Cysteine + O Succinyl L homoserine ⇌ H plus + Succinate + L Cystathionine  (cytosol_0)
   Note: PROTEIN_ASSOCIATION:(C1R06.fsa_assembly.RAST.CDS.2012 or C1R06.fsa_assembly.RAST.CDS.710)

1574. succinyl CoA acetoacetate CoA transferase (C1R06_Kbase.sbml_R_rxn00290_c0)
   Succinyl CoA + Acetoacetate ⇌ Acetoacetyl CoA + Succinate  (cytosol_0)
   Note: PROTEIN_ASSOCIATION:(C1R06.fsa_assembly.RAST.CDS.683 or C1R06.fsa_assembly.RAST.CDS.682)

1575. N Succinyl LL 2 6 diaminoheptanedioate amidohydrolase (C1R06_Kbase.sbml_R_rxn01973_c0)
   H2O + N Succinyl L 2 6 diaminopimelate ⇌ Succinate + LL 2 6 Diaminopimelate  (cytosol_0)
   Note: PROTEIN_ASSOCIATION:C1R06.fsa_assembly.RAST.CDS.78

1576. LL 2 6 Diaminoheptanedioate 2 epimerase (C1R06_Kbase.sbml_R_rxn01974_c0)
   LL 2 6 Diaminopimelate ⇌ meso 2 6 Diaminopimelate  (cytosol_0)
   Note: PROTEIN_ASSOCIATION:(C1R06.fsa_assembly.RAST.CDS.1917 or C1R06.fsa_assembly.RAST.CDS.4053)

1577. UDP N acetylmuramoyl L alanyl D glutamate L meso 2 6 diaminoheptanedioate gamma ligase ADP forming (C1R06_Kbase.sbml_R_rxn02011_c0)
   ATP + meso 2 6 Diaminopimelate + UDP N acetylmuramoyl L alanyl D glutamate → H plus + ADP + Phosphate + UDP N acetylmuramoyl L alanyl D gamma glutamyl meso 2 6 diaminopimelate  (cytosol_0)
   Note: PROTEIN_ASSOCIATION:C1R06.fsa_assembly.RAST.CDS.1431

1578. phenylacetyl CoA oxygen oxidoreductase 1 2 epoxidizing (C1R06_Kbase.sbml_R_rxn16679_c0)
   H plus + NADPH + O2 + Phenylacetyl CoA → H2O + NADP + 2 1 2 Epoxy 1 2 dihydrophenylacetyl CoA  (cytosol_0)
   Note: PROTEIN_ASSOCIATION:(C1R06.fsa_assembly.RAST.CDS.1536 or C1R06.fsa_assembly.RAST.CDS.1540 or C1R06.fsa_assembly.RAST.CDS.1538 or C1R06.fsa_assembly.RAST.CDS.1539 or C1R06.fsa_assembly.RAST.CDS.1537)

1579. menaquinone biosynthesis protein related (C1R06_Kbase.sbml_R_rxn04675_c0)
   H plus + Isochorismate + 2 Oxoglutarate → Pyruvate + CO2 + SHCHC  (cytosol_0)
   Note: PROTEIN_ASSOCIATION:Unknown

1580. GTP pyruvate 2 O phosphotransferase (C1R06_Kbase.sbml_R_rxn00304_c0)
   Pyruvate + GTP → H plus + Phosphoenolpyruvate + GDP  (cytosol_0)
   Note: PROTEIN_ASSOCIATION:C1R06.fsa_assembly.RAST.CDS.3489

1581. rhamnosyltransferase I LPS core biosynthesis (C1R06_Kbase.sbml_R_rxn09225_c0)
   4 H plus + dTDP rhamnose + kdo phospho heptosyl phospho heptosyl heptosyl kdo2 lipidA → dTDP + inner core oligosaccharide lipid A  (cytosol_0)
   Note: PROTEIN_ASSOCIATION:Unknown

1582. L Alanine 3 oxopropanoate aminotransferase (C1R06_Kbase.sbml_R_rxn02925_c0)
   3 Oxo 2 methylpropanoate + L Alanine ⇌ Pyruvate + L 3 Amino isobutyrate  (cytosol_0)
   Note: PROTEIN_ASSOCIATION:(C1R06.fsa_assembly.RAST.CDS.2225 or C1R06.fsa_assembly.RAST.CDS.1881 or C1R06.fsa_assembly.RAST.CDS.3147)

1583. 4 hydroxy 2 oxoglutarate glyoxylate lyase pyruvate forming (C1R06_Kbase.sbml_R_rxn00328_c0)
   4 Hydroxy 2 oxoglutarate ⇌ Pyruvate + Glyoxalate  (cytosol_0)
   Note: PROTEIN_ASSOCIATION:(C1R06.fsa_assembly.RAST.CDS.353 and C1R06.fsa_assembly.RAST.CDS.353)

1584. 4 hydroxy 2 oxopentanoate pyruvate lyase acetaldehyde forming (C1R06_Kbase.sbml_R_rxn00540_c0)
   Pyruvate + Acetaldehyde ⇌ 4 Hydroxy 2 oxovalerate  (cytosol_0)
   Note: PROTEIN_ASSOCIATION:C1R06.fsa_assembly.RAST.CDS.1219

1585. 2 Aminoethylphosphonate pyruvate aminotransferase (C1R06_Kbase.sbml_R_rxn02900_c0)
   Pyruvate + Ciliatine ⇌ L Alanine + Phosphonoacetaldehyde  (cytosol_0)
   Note: PROTEIN_ASSOCIATION:C1R06.fsa_assembly.RAST.CDS.295

1586. RXN0 6978c (C1R06_Kbase.sbml_R_rxn12642_c0)
   H2O + Ala His ⇌ L Alanine + L Histidine  (cytosol_0)
   Note: PROTEIN_ASSOCIATION:(C1R06.fsa_assembly.RAST.CDS.1130 or C1R06.fsa_assembly.RAST.CDS.3662 or (C1R06.fsa_assembly.RAST.CDS.3952 or C1R06.fsa_assembly.RAST.CDS.3770) or C1R06.fsa_assembly.RAST.CDS.2761)

1587. 2 Phosphonoacetaldehyde phosphonohydrolase (C1R06_Kbase.sbml_R_rxn00537_c0)
   H2O + Phosphonoacetaldehyde → H plus + Phosphate + Acetaldehyde  (cytosol_0)
   Note: PROTEIN_ASSOCIATION:C1R06.fsa_assembly.RAST.CDS.296

1588. Acetaldehyde NAD plus oxidoreductase (C1R06_Kbase.sbml_R_rxn00506_c0)
   H2O + NAD + Acetaldehyde → 2 H plus + NADH + Acetate  (cytosol_0)
   Note: PROTEIN_ASSOCIATION:(C1R06.fsa_assembly.RAST.CDS.1702 or C1R06.fsa_assembly.RAST.CDS.1504 or C1R06.fsa_assembly.RAST.CDS.2357 or C1R06.fsa_assembly.RAST.CDS.2922 or C1R06.fsa_assembly.RAST.CDS.1530 or C1R06.fsa_assembly.RAST.CDS.2120 or C1R06.fsa_assembly.RAST.CDS.3133 or C1R06.fsa_assembly.RAST.CDS.3074 or C1R06.fsa_assembly.RAST.CDS.229)

1589. Acetaldehyde NADP plus oxidoreductase (C1R06_Kbase.sbml_R_rxn00507_c0)
   H2O + NADP + Acetaldehyde → 2 H plus + NADPH + Acetate  (cytosol_0)
   Note: PROTEIN_ASSOCIATION:C1R06.fsa_assembly.RAST.CDS.3066

1590. pyruvate NAD plus 2 oxidoreductase CoA acetylating (C1R06_Kbase.sbml_R_rxn00154_c0)
   CoA + Pyruvate + NAD → Acetyl CoA + CO2 + NADH  (cytosol_0)
   Note: PROTEIN_ASSOCIATION:(C1R06.fsa_assembly.RAST.CDS.563 or C1R06.fsa_assembly.RAST.CDS.564)

1591. acetyl CoA phosphate acetyltransferase (C1R06_Kbase.sbml_R_rxn00173_c0)
   Phosphate + Acetyl CoA → CoA + Acetylphosphate  (cytosol_0)
   Note: PROTEIN_ASSOCIATION:(C1R06.fsa_assembly.RAST.CDS.374 or C1R06.fsa_assembly.RAST.CDS.3922)

1592. ATP acetate phosphotransferase (C1R06_Kbase.sbml_R_rxn00225_c0)
   ADP + Acetylphosphate → ATP + Acetate  (cytosol_0)
   Note: PROTEIN_ASSOCIATION:C1R06.fsa_assembly.RAST.CDS.3923

1593. Acetyl phosphate phosphohydrolase (C1R06_Kbase.sbml_R_rxn00227_c0)
   H2O + Acetylphosphate → H plus + Phosphate + Acetate  (cytosol_0)
   Note: PROTEIN_ASSOCIATION:(C1R06.fsa_assembly.RAST.CDS.2156 or C1R06.fsa_assembly.RAST.CDS.2626)

1594. acetyl CoA oxaloacetate C acetyltransferase thioester hydrolysing (C1R06_Kbase.sbml_R_rxn00256_c0)
   Acetyl CoA + H2O + Oxaloacetate → H plus + CoA + Citrate  (cytosol_0)
   Note: PROTEIN_ASSOCIATION:C1R06.fsa_assembly.RAST.CDS.2589

1595. citrate hydro lyase cis aconitate forming (C1R06_Kbase.sbml_R_rxn00974_c0)
   Citrate ⇌ H2O + cis Aconitate  (cytosol_0)
   Note: PROTEIN_ASSOCIATION:((C1R06.fsa_assembly.RAST.CDS.696 or C1R06.fsa_assembly.RAST.CDS.694) or C1R06.fsa_assembly.RAST.CDS.697)

1596. isocitrate hydro lyase cis aconitate forming (C1R06_Kbase.sbml_R_rxn01388_c0)
   Isocitrate ⇌ H2O + cis Aconitate  (cytosol_0)
   Note: PROTEIN_ASSOCIATION:((C1R06.fsa_assembly.RAST.CDS.694 or C1R06.fsa_assembly.RAST.CDS.696) or C1R06.fsa_assembly.RAST.CDS.697)

1597. 3 Oxopropanoate NAD plus oxidoreductase decarboxylating CoA acetylating (C1R06_Kbase.sbml_R_rxn00501_c0)
   CoA + NAD + 3 Oxopropanoate ⇌ Acetyl CoA + CO2 + NADH  (cytosol_0)
   Note: PROTEIN_ASSOCIATION:C1R06.fsa_assembly.RAST.CDS.816

1598. Hexanoyl CoA acetyl CoA C acyltransferase (C1R06_Kbase.sbml_R_rxn03248_c0)
   Acetyl CoA + Hexanoyl CoA ⇌ CoA + 3 Oxooctanoyl CoA  (cytosol_0)
   Note: PROTEIN_ASSOCIATION:(C1R06.fsa_assembly.RAST.CDS.336 or C1R06.fsa_assembly.RAST.CDS.3058 or C1R06.fsa_assembly.RAST.CDS.2569 or C1R06.fsa_assembly.RAST.CDS.103 or C1R06.fsa_assembly.RAST.CDS.865)

1599. Acetyl CoA carbon dioxide ligase ADP forming (C1R06_Kbase.sbml_R_rxn06673_c0)
   Acetyl CoA + Carboxybiotin carboxyl carrier protein → Holo carboxylase + Malonyl CoA  (cytosol_0)
   Note: PROTEIN_ASSOCIATION:(C1R06.fsa_assembly.RAST.CDS.715 and C1R06.fsa_assembly.RAST.CDS.1114)

1600. biotin carboxyl carrier protein carbon dioxide ligase ADP forming (C1R06_Kbase.sbml_R_rxn06672_c0)
   ATP + H2CO3 + Holo carboxylase → H plus + ADP + Phosphate + Carboxybiotin carboxyl carrier protein  (cytosol_0)
   Note: PROTEIN_ASSOCIATION:(C1R06.fsa_assembly.RAST.CDS.3903 and C1R06.fsa_assembly.RAST.CDS.3904 and C1R06.fsa_assembly.RAST.CDS.3548)

1601. acetyl CoA acetoacetyl CoA C acetyltransferase thioester hydrolysing carboxymethyl forming (C1R06_Kbase.sbml_R_rxn01454_c0)
   Acetyl CoA + H2O + Acetoacetyl CoA → H plus + CoA + HMG CoA  (cytosol_0)
   Note: PROTEIN_ASSOCIATION:C1R06.fsa_assembly.RAST.CDS.3819

1602. S 3 Hydroxy 3 methylglutaryl CoA hydro lyase trans 3 methylglutaconyl CoA forming (C1R06_Kbase.sbml_R_rxn01504_c0)
   HMG CoA ⇌ H2O + 3 Methylglutaconyl CoA  (cytosol_0)
   Note: PROTEIN_ASSOCIATION:C1R06.fsa_assembly.RAST.CDS.2560

1603. S 3 hydroxy 3 methylglutaryl CoA acetoacetate lyase acetyl CoA forming (C1R06_Kbase.sbml_R_rxn00991_c0)
   HMG CoA ⇌ Acetyl CoA + Acetoacetate  (cytosol_0)
   Note: PROTEIN_ASSOCIATION:C1R06.fsa_assembly.RAST.CDS.2558

1604. Acetyl CoA L homoserine O acetyltransferase (C1R06_Kbase.sbml_R_rxn01303_c0)
   Acetyl CoA + L Homoserine → CoA + O Acetyl L homoserine  (cytosol_0)
   Note: PROTEIN_ASSOCIATION:C1R06.fsa_assembly.RAST.CDS.1936

1605. O acetyl L homoserine hydrogen sulfide S 3 amino 3 carboxypropyltransferase (C1R06_Kbase.sbml_R_rxn00952_c0)
   H2S + O Acetyl L homoserine → Acetate + Homocysteine  (cytosol_0)
   Note: PROTEIN_ASSOCIATION:(C1R06.fsa_assembly.RAST.CDS.2012 or C1R06.fsa_assembly.RAST.CDS.710)

1606. Octanoyl CoA acetyl CoA C acyltransferase (C1R06_Kbase.sbml_R_rxn02680_c0)
   Acetyl CoA + Octanoyl CoA ⇌ CoA + 3 Oxodecanoyl CoA  (cytosol_0)
   Note: PROTEIN_ASSOCIATION:((C1R06.fsa_assembly.RAST.CDS.103 or C1R06.fsa_assembly.RAST.CDS.865 or C1R06.fsa_assembly.RAST.CDS.2569 or C1R06.fsa_assembly.RAST.CDS.3058 or C1R06.fsa_assembly.RAST.CDS.336) or (C1R06.fsa_assembly.RAST.CDS.336 or C1R06.fsa_assembly.RAST.CDS.103 or C1R06.fsa_assembly.RAST.CDS.865 or C1R06.fsa_assembly.RAST.CDS.2569 or C1R06.fsa_assembly.RAST.CDS.3058))

1607. Decanoyl CoA acetyl CoA C acyltransferase (C1R06_Kbase.sbml_R_rxn03243_c0)
   Acetyl CoA + Decanoyl CoA ⇌ CoA + 3 Oxododecanoyl CoA  (cytosol_0)
   Note: PROTEIN_ASSOCIATION:((C1R06.fsa_assembly.RAST.CDS.3058 or C1R06.fsa_assembly.RAST.CDS.2569 or C1R06.fsa_assembly.RAST.CDS.865 or C1R06.fsa_assembly.RAST.CDS.103 or C1R06.fsa_assembly.RAST.CDS.336) or (C1R06.fsa_assembly.RAST.CDS.336 or C1R06.fsa_assembly.RAST.CDS.2569 or C1R06.fsa_assembly.RAST.CDS.3058 or C1R06.fsa_assembly.RAST.CDS.865 or C1R06.fsa_assembly.RAST.CDS.103))

1608. Acetyl CoA carbon dioxide ligase ADP forming (C1R06_Kbase.sbml_R_rxn00533_c0)
   ATP + Acetyl CoA + H2CO3 → H plus + ADP + Phosphate + Malonyl CoA  (cytosol_0)
   Note: PROTEIN_ASSOCIATION:(C1R06.fsa_assembly.RAST.CDS.715 or C1R06.fsa_assembly.RAST.CDS.1114)

1609. acetyl CoA propanoyl CoA 2 C acetyltransferase (C1R06_Kbase.sbml_R_rxn00676_c0)
   Acetyl CoA + Propionyl CoA ⇌ CoA + 2 Methylacetoacetyl CoA  (cytosol_0)
   Note: PROTEIN_ASSOCIATION:(C1R06.fsa_assembly.RAST.CDS.336 or C1R06.fsa_assembly.RAST.CDS.103 or C1R06.fsa_assembly.RAST.CDS.865 or C1R06.fsa_assembly.RAST.CDS.2569 or C1R06.fsa_assembly.RAST.CDS.3058)

1610. Acetyl CoA D glucosamine 1 phosphate N acetyltransferase (C1R06_Kbase.sbml_R_rxn03638_c0)
   Acetyl CoA + D Glucosamine1 phosphate → H plus + CoA + N Acetyl D glucosamine1 phosphate  (cytosol_0)
   Note: PROTEIN_ASSOCIATION:(C1R06.fsa_assembly.RAST.CDS.4101 and C1R06.fsa_assembly.RAST.CDS.4101)

1611. UTP N acetyl alpha D glucosamine 1 phosphate uridylyltransferase (C1R06_Kbase.sbml_R_rxn00293_c0)
   UTP + N Acetyl D glucosamine1 phosphate → PPi + UDP N acetylglucosamine  (cytosol_0)
   Note: PROTEIN_ASSOCIATION:(C1R06.fsa_assembly.RAST.CDS.4101 and C1R06.fsa_assembly.RAST.CDS.4101)

1612. UDP N acetyl D glucosamine N acetyl alpha D muramyloyl L Ala gamma D Glu L Lys D Ala D Ala diphosphoundecaprenol 4 beta N acetylglucosaminlytransferase (C1R06_Kbase.sbml_R_rxn03933_c0)
   UDP N acetylglucosamine + MurAcoyl L Ala D gamma Glu L Lys D Ala D Ala diphospho undecaprenol ⇌ UDP + Undecaprenyl diphospho N acetylmuramoyl N acetylglucosamine L alanyl gamma D glutamyl L lysyl D alanyl D alanine  (cytosol_0)
   Note: PROTEIN_ASSOCIATION:C1R06.fsa_assembly.RAST.CDS.1426

1613. Undecaprenyl diphospho N acetylmuramoyl N acetylglucosamine L alanyl gamma D glutamyl L lysyl D alanyl D alanine ammonia ligase ADP forming (C1R06_Kbase.sbml_R_rxn03407_c0)
   ATP + NH3 + Undecaprenyl diphospho N acetylmuramoyl N acetylglucosamine L alanyl gamma D glutamyl L lysyl D alanyl D alanine → H plus + ADP + Phosphate + Undecaprenyl diphospho N acetylmuramoyl N acetylglucosamine L alanyl D isoglutaminyl L lysyl D alanyl D alanine  (cytosol_0)
   Note: PROTEIN_ASSOCIATION:C1R06.fsa_assembly.RAST.CDS.1367

1614. Lauroyl CoA acetyl CoA C acyltransferase (C1R06_Kbase.sbml_R_rxn06510_c0)
   Acetyl CoA + Lauroyl CoA ⇌ CoA + 3 Oxotetradecanoyl CoA  (cytosol_0)
   Note: PROTEIN_ASSOCIATION:((C1R06.fsa_assembly.RAST.CDS.103 or C1R06.fsa_assembly.RAST.CDS.865 or C1R06.fsa_assembly.RAST.CDS.2569 or C1R06.fsa_assembly.RAST.CDS.3058 or C1R06.fsa_assembly.RAST.CDS.336) or (C1R06.fsa_assembly.RAST.CDS.336 or C1R06.fsa_assembly.RAST.CDS.2569 or C1R06.fsa_assembly.RAST.CDS.3058 or C1R06.fsa_assembly.RAST.CDS.103 or C1R06.fsa_assembly.RAST.CDS.865))

1615. Acetyl CoA glycine C acetyltransferase (C1R06_Kbase.sbml_R_rxn00274_c0)
   Glycine + Acetyl CoA → CoA + L 2 Amino acetoacetate  (cytosol_0)
   Note: PROTEIN_ASSOCIATION:C1R06.fsa_assembly.RAST.CDS.2075

1616. R09839 (C1R06_Kbase.sbml_R_rxn16680_c0)
   CoA + 3 Oxo 5 6 dehydrosuberyl CoA ⇌ Acetyl CoA + 5 Carboxy 2 pentenoyl CoA  (cytosol_0)
   Note: PROTEIN_ASSOCIATION:C1R06.fsa_assembly.RAST.CDS.2970

1617. Acetoacetate CoA ligase AMP forming (C1R06_Kbase.sbml_R_rxn00988_c0)
   ATP + CoA + Acetoacetate → PPi + H plus + AMP + Acetoacetyl CoA  (cytosol_0)
   Note: PROTEIN_ASSOCIATION:(C1R06.fsa_assembly.RAST.CDS.338 or C1R06.fsa_assembly.RAST.CDS.108 or C1R06.fsa_assembly.RAST.CDS.2556 or C1R06.fsa_assembly.RAST.CDS.252 or C1R06.fsa_assembly.RAST.CDS.238)

1618. S ureidoglycolate urea lyase glyoxylate forming (C1R06_Kbase.sbml_R_rxn00562_c0)
   Ureidoglycolate ⇌ Urea + Glyoxalate  (cytosol_0)
   Note: PROTEIN_ASSOCIATION:C1R06.fsa_assembly.RAST.CDS.1574

1619. RXN 13329c (C1R06_Kbase.sbml_R_rxn23589_c0)
   NH3 + Glyoxalate → H2O + Iminoglycine  (cytosol_0)
   Note: PROTEIN_ASSOCIATION:Unknown

1620. Allantoate amidinohydrolase (C1R06_Kbase.sbml_R_rxn01746_c0)
   H2O + Allantoate ⇌ Urea + Ureidoglycolate  (cytosol_0)
   Note: PROTEIN_ASSOCIATION:C1R06.fsa_assembly.RAST.CDS.1573

1621. 1R 6R 6 hydroxy 2 succinylcyclohexa 2 4 diene 1 carboxylate hydrolyase 2 succinylbenzoate forming (C1R06_Kbase.sbml_R_rxn02832_c0)
   SHCHC → H2O + Succinylbenzoate  (cytosol_0)
   Note: PROTEIN_ASSOCIATION:Unknown

1622. O Succinylbenzoate CoA ligase AMP forming (C1R06_Kbase.sbml_R_rxn02831_c0)
   ATP + CoA + Succinylbenzoate → PPi + H plus + AMP + Succinylbenzoyl CoA  (cytosol_0)
   Note: PROTEIN_ASSOCIATION:Unknown

1623. O Succinylbenzoyl CoA 1 4 dihydroxy 2 naphthoate lyase (C1R06_Kbase.sbml_R_rxn02898_c0)
   Succinylbenzoyl CoA → CoA + 1 4 Dihydroxy 2 naphthoate  (cytosol_0)
   Note: PROTEIN_ASSOCIATION:Unknown

1624. 1 4 dihydroxy 2 naphthoate octaprenyltransferase (C1R06_Kbase.sbml_R_rxn08333_c0)
   1 4 Dihydroxy 2 naphthoate + Farnesylfarnesylgeraniol → PPi + CO2 + 2 Demethylmenaquinol 8  (cytosol_0)
   Note: PROTEIN_ASSOCIATION:C1R06.fsa_assembly.RAST.CDS.3861

1625. UDP N acetylmuramoyl L alanyl D glutamyl meso 2 6 diaminoheptanedioate D alanyl D alanine ligaseADP forming (C1R06_Kbase.sbml_R_rxn03164_c0)
   ATP + UDP N acetylmuramoyl L alanyl D gamma glutamyl meso 2 6 diaminopimelate + Ala → H plus + ADP + Phosphate + UDP N acetylmuramoyl L alanyl D glutamyl 6 carboxy L lysyl D alanyl D alanine  (cytosol_0)
   Note: PROTEIN_ASSOCIATION:C1R06.fsa_assembly.RAST.CDS.1430

1626. Malate dehydrogenase menaquinone 8 as acceptor (C1R06_Kbase.sbml_R_rxn08901_c0)
   L Malate + Menaquinone 8 → Oxaloacetate + Menaquinol 8  (cytosol_0)
   Note: PROTEIN_ASSOCIATION:C1R06.fsa_assembly.RAST.CDS.806

1627. propanoyl CoA oxaloacetate C propanoyltransferase thioester hydrolysing 1 carboxyethyl forming (C1R06_Kbase.sbml_R_rxn00679_c0)
   H2O + Oxaloacetate + Propionyl CoA → H plus + CoA + 2 Methylcitrate  (cytosol_0)
   Note: PROTEIN_ASSOCIATION:C1R06.fsa_assembly.RAST.CDS.2706

1628. S Malate NADP plus oxidoreductaseoxaloacetate decarboxylating (C1R06_Kbase.sbml_R_rxn00161_c0)
   L Malate + NADP → Pyruvate + CO2 + NADPH  (cytosol_0)
   Note: PROTEIN_ASSOCIATION:C1R06.fsa_assembly.RAST.CDS.1998

1629. S Malate oxygen oxidoreductase (C1R06_Kbase.sbml_R_rxn00264_c0)
   L Malate + O2 → Oxaloacetate + H2O2  (cytosol_0)
   Note: PROTEIN_ASSOCIATION:C1R06.fsa_assembly.RAST.CDS.806

1630. FAD dependent malate dehydrogenase (C1R06_Kbase.sbml_R_rxn08900_c0)
   L Malate + Ubiquinone 8 → Oxaloacetate + Ubiquinol 8  (cytosol_0)
   Note: PROTEIN_ASSOCIATION:C1R06.fsa_assembly.RAST.CDS.806

1631. Gly Try aminopeptidase (C1R06_Kbase.sbml_R_rxn12847_c0)
   H2O + Gly Tyr ⇌ Glycine + L Tyrosine  (cytosol_0)
   Note: PROTEIN_ASSOCIATION:(C1R06.fsa_assembly.RAST.CDS.1130 or C1R06.fsa_assembly.RAST.CDS.3662 or (C1R06.fsa_assembly.RAST.CDS.3770 or C1R06.fsa_assembly.RAST.CDS.3952) or C1R06.fsa_assembly.RAST.CDS.2761)

1632. RXN0 6983c (C1R06_Kbase.sbml_R_rxn12646_c0)
   H2O + Gly Gln ⇌ Glycine + L Glutamine  (cytosol_0)
   Note: PROTEIN_ASSOCIATION:(C1R06.fsa_assembly.RAST.CDS.1130 or C1R06.fsa_assembly.RAST.CDS.3662 or (C1R06.fsa_assembly.RAST.CDS.3952 or C1R06.fsa_assembly.RAST.CDS.3770) or C1R06.fsa_assembly.RAST.CDS.2761)

1633. Gly Cys aminopeptidase (C1R06_Kbase.sbml_R_rxn12844_c0)
   H2O + Gly Cys ⇌ Glycine + L Cysteine  (cytosol_0)
   Note: PROTEIN_ASSOCIATION:(C1R06.fsa_assembly.RAST.CDS.1130 or C1R06.fsa_assembly.RAST.CDS.3662 or (C1R06.fsa_assembly.RAST.CDS.3770 or C1R06.fsa_assembly.RAST.CDS.3952) or C1R06.fsa_assembly.RAST.CDS.2761)

1634. Gly Leu aminopeptidase (C1R06_Kbase.sbml_R_rxn12845_c0)
   H2O + Gly Leu ⇌ Glycine + L Leucine  (cytosol_0)
   Note: PROTEIN_ASSOCIATION:(C1R06.fsa_assembly.RAST.CDS.1130 or C1R06.fsa_assembly.RAST.CDS.3662 or (C1R06.fsa_assembly.RAST.CDS.3952 or C1R06.fsa_assembly.RAST.CDS.3770) or C1R06.fsa_assembly.RAST.CDS.2761)

1635. L cysteinylglycine dipeptidase (C1R06_Kbase.sbml_R_rxn00650_c0)
   H2O + Cys Gly ⇌ Glycine + L Cysteine  (cytosol_0)
   Note: PROTEIN_ASSOCIATION:(C1R06.fsa_assembly.RAST.CDS.1130 or C1R06.fsa_assembly.RAST.CDS.3662 or (C1R06.fsa_assembly.RAST.CDS.3770 or C1R06.fsa_assembly.RAST.CDS.3952) or C1R06.fsa_assembly.RAST.CDS.2761)

1636. 5 Phospho D ribosylamine glycine ligase ADP forming (C1R06_Kbase.sbml_R_rxn02895_c0)
   ATP + Glycine + 5 Phosphoribosylamine → H plus + ADP + Phosphate + GAR  (cytosol_0)
   Note: PROTEIN_ASSOCIATION:C1R06.fsa_assembly.RAST.CDS.3911

1637. methionyl aminopeptidase (C1R06_Kbase.sbml_R_rxn12645_c0)
   H2O + gly asn L ⇌ Glycine + L Asparagine  (cytosol_0)
   Note: PROTEIN_ASSOCIATION:(C1R06.fsa_assembly.RAST.CDS.1130 or C1R06.fsa_assembly.RAST.CDS.3662 or (C1R06.fsa_assembly.RAST.CDS.3952 or C1R06.fsa_assembly.RAST.CDS.3770) or C1R06.fsa_assembly.RAST.CDS.2761)

1638. glycine oxidase (C1R06_Kbase.sbml_R_rxn23045_c0)
   Glycine + O2 → H2O2 + Iminoglycine  (cytosol_0)
   Note: PROTEIN_ASSOCIATION:C1R06.fsa_assembly.RAST.CDS.154

1639. L Asparagine amidohydrolase (C1R06_Kbase.sbml_R_rxn00342_c0)
   H2O + L Asparagine → NH3 + L Aspartate  (cytosol_0)
   Note: PROTEIN_ASSOCIATION:C1R06.fsa_assembly.RAST.CDS.2374

1640. L Aspartic acid oxygen oxidoreductase deaminating (C1R06_Kbase.sbml_R_rxn00262_c0)
   H2O + L Aspartate + O2 → Oxaloacetate + NH3 + H2O2  (cytosol_0)
   Note: PROTEIN_ASSOCIATION:C1R06.fsa_assembly.RAST.CDS.529

1641. ATP L aspartate 4 phosphotransferase (C1R06_Kbase.sbml_R_rxn00337_c0)
   ATP + L Aspartate ⇌ ADP + 4 Phospho L aspartate  (cytosol_0)
   Note: PROTEIN_ASSOCIATION:((C1R06.fsa_assembly.RAST.CDS.1095 or C1R06.fsa_assembly.RAST.CDS.2076) or C1R06.fsa_assembly.RAST.CDS.480)

1642. IMP L aspartate ligase GDP forming (C1R06_Kbase.sbml_R_rxn00838_c0)
   IMP + L Aspartate + GTP → 2 H plus + Phosphate + GDP + Adenylosuccinate  (cytosol_0)
   Note: PROTEIN_ASSOCIATION:C1R06.fsa_assembly.RAST.CDS.3625

1643. aspartate racemase (C1R06_Kbase.sbml_R_rxn00348_c0)
   L Aspartate ⇌ D Aspartate  (cytosol_0)
   Note: PROTEIN_ASSOCIATION:C1R06.fsa_assembly.RAST.CDS.3670

1644. 1 5 Phosphoribosyl 5 amino 4 carboxyimidazole L aspartate ligase ADP forming (C1R06_Kbase.sbml_R_rxn03147_c0)
   ATP + L Aspartate + 5 Phosphoribosyl 4 carboxy 5 aminoimidazole → H plus + ADP + Phosphate + SAICAR  (cytosol_0)
   Note: PROTEIN_ASSOCIATION:C1R06.fsa_assembly.RAST.CDS.2940

1645. carbamoyl phosphate L aspartate carbamoyltransferase (C1R06_Kbase.sbml_R_rxn01018_c0)
   L Aspartate + Carbamoylphosphate → H plus + Phosphate + N Carbamoyl L aspartate  (cytosol_0)
   Note: PROTEIN_ASSOCIATION:C1R06.fsa_assembly.RAST.CDS.1947

1646. L aspartate oxygen oxidoreductase (C1R06_Kbase.sbml_R_rxn00338_c0)
   L Aspartate + O2 → H plus + H2O2 + Iminoaspartate  (cytosol_0)
   Note: PROTEIN_ASSOCIATION:C1R06.fsa_assembly.RAST.CDS.529

1647. L Aspartate ammonia lyase (C1R06_Kbase.sbml_R_rxn00347_c0)
   L Aspartate ⇌ Fumarate + NH3  (cytosol_0)
   Note: PROTEIN_ASSOCIATION:C1R06.fsa_assembly.RAST.CDS.1603

1648. 4 Phosphopantothenate L cysteine ligase (C1R06_Kbase.sbml_R_rxn09177_c0)
   L Cysteine + CTP + 4 phosphopantothenate → PPi + 2 H plus + CMP + R 4 Phosphopantothenoyl L cysteine  (cytosol_0)
   Note: PROTEIN_ASSOCIATION:C1R06.fsa_assembly.RAST.CDS.1385

1649. 4 Phosphopantothenate L cysteine ligase (C1R06_Kbase.sbml_R_rxn12512_c0)
   ATP + L Cysteine + 4 phosphopantothenate → PPi + 2 H plus + AMP + R 4 Phosphopantothenoyl L cysteine  (cytosol_0)
   Note: PROTEIN_ASSOCIATION:C1R06.fsa_assembly.RAST.CDS.1385

1650. biotin synthase (C1R06_Kbase.sbml_R_rxn17731_c0)
   L Cysteine + 2 S Adenosyl L methionine + Dethiobiotin → L Alanine + 2 L Methionine + 2 5 Deoxyadenosine + BIOT  (cytosol_0)
   Note: PROTEIN_ASSOCIATION:C1R06.fsa_assembly.RAST.CDS.1297

1651. biotin CoA ligase AMP forming (C1R06_Kbase.sbml_R_rxn00792_c0)
   ATP + BIOT → PPi + Biotinyl 5 AMP  (cytosol_0)
   Note: PROTEIN_ASSOCIATION:C1R06.fsa_assembly.RAST.CDS.3548

1652. 5 phosphoribosylamine diphosphate phospho alpha D ribosyltransferase glutamate amidating (C1R06_Kbase.sbml_R_rxn00790_c0)
   PRPP + H2O + L Glutamine → PPi + H plus + L Glutamate + 5 Phosphoribosylamine  (cytosol_0)
   Note: PROTEIN_ASSOCIATION:C1R06.fsa_assembly.RAST.CDS.711

1653. Tetrahydrofolate L glutamate gamma ligase ADP forming (C1R06_Kbase.sbml_R_rxn00689_c0)
   ATP + L Glutamate + Tetrahydrofolate → H plus + ADP + Phosphate + THF L glutamate  (cytosol_0)
   Note: PROTEIN_ASSOCIATION:C1R06.fsa_assembly.RAST.CDS.714

1654. O Phospho 4 hydroxy L threonine 2 oxoglutarate aminotransferase (C1R06_Kbase.sbml_R_rxn03445_c0)
   2 Oxoglutarate + 4 Phosphonooxy threonine ⇌ L Glutamate + 2 Oxo 3 hydroxy 4 phosphobutanoate  (cytosol_0)
   Note: PROTEIN_ASSOCIATION:C1R06.fsa_assembly.RAST.CDS.1352

1655. UTP L glutamine amido ligase ADP forming (C1R06_Kbase.sbml_R_rxn00412_c0)
   ATP + H2O + UTP + L Glutamine → 2 H plus + ADP + Phosphate + L Glutamate + CTP  (cytosol_0)
   Note: PROTEIN_ASSOCIATION:C1R06.fsa_assembly.RAST.CDS.1112

1656. isohexadecanoyl phosphatidate cytidylyltransferase (C1R06_Kbase.sbml_R_rxn10225_c0)
   CTP + 1 2 diisohexadecanoyl sn glycerol 3 phosphate → PPi + H plus + CDP 1 2 diisohexadecanoylglycerol  (cytosol_0)
   Note: PROTEIN_ASSOCIATION:(C1R06.fsa_assembly.RAST.CDS.1124 or C1R06.fsa_assembly.RAST.CDS.4007)

1657. isohexadecanoyl CDPdiacylglycerol sn glycerol 3 phosphate 3 phosphatidyltransferase (C1R06_Kbase.sbml_R_rxn10264_c0)
   CDP 1 2 diisohexadecanoylglycerol + Glycerol 3 phosphate ⇌ CMP + Diisohexadecanoylphosphatidylglycerophosphate  (cytosol_0)
   Note: PROTEIN_ASSOCIATION:C1R06.fsa_assembly.RAST.CDS.3022

1658. isohexadecanoyl Phosphatidylglycerophosphate phosphohydrolase (C1R06_Kbase.sbml_R_rxn10270_c0)
   H2O + Diisohexadecanoylphosphatidylglycerophosphate → H plus + Phosphate + Diisohexadecanoylphosphatidylglycerol  (cytosol_0)
   Note: PROTEIN_ASSOCIATION:C1R06.fsa_assembly.RAST.CDS.2025

1659. isohexadecanoyl cardiolipin synthase (C1R06_Kbase.sbml_R_rxn10342_c0)
   2 Diisohexadecanoylphosphatidylglycerol ⇌ Glycerol + Isohexadecanoylcardiolipin B subtilis  (cytosol_0)
   Note: PROTEIN_ASSOCIATION:C1R06.fsa_assembly.RAST.CDS.3320

1660. stearoyl cardiolipin synthase (C1R06_Kbase.sbml_R_rxn10336_c0)
   2 Phosphatidylglycerol dioctadecanoyl ⇌ Glycerol + Stearoylcardiolipin B subtilis  (cytosol_0)
   Note: PROTEIN_ASSOCIATION:C1R06.fsa_assembly.RAST.CDS.3320

1661. isoheptadecanoyl cardiolipin synthase (C1R06_Kbase.sbml_R_rxn10337_c0)
   2 Diisoheptadecanoylphosphatidylglycerol ⇌ Glycerol + Isoheptadecanoylcardiolipin B subtilis  (cytosol_0)
   Note: PROTEIN_ASSOCIATION:C1R06.fsa_assembly.RAST.CDS.3320

1662. anteisoheptadecanoyl cardiolipin synthase (C1R06_Kbase.sbml_R_rxn10338_c0)
   2 Dianteisoheptadecanoylphosphatidylglycerol ⇌ Glycerol + Anteisoheptadecanoylcardiolipin B subtilis  (cytosol_0)
   Note: PROTEIN_ASSOCIATION:C1R06.fsa_assembly.RAST.CDS.3320

1663. myristoyl cardiolipin synthase (C1R06_Kbase.sbml_R_rxn10335_c0)
   2 Phosphatidylglycerol ditetradecanoyl ⇌ Glycerol + Myristoylcardiolipin B subtilis  (cytosol_0)
   Note: PROTEIN_ASSOCIATION:C1R06.fsa_assembly.RAST.CDS.3320

1664. isopentadecanoyl cardiolipin synthase (C1R06_Kbase.sbml_R_rxn10340_c0)
   2 Diisopentadecanoylphosphatidylglycerol ⇌ Glycerol + Isopentadecanoylcardiolipin B subtilis  (cytosol_0)
   Note: PROTEIN_ASSOCIATION:C1R06.fsa_assembly.RAST.CDS.3320

1665. palmitoyl cardiolipin synthase (C1R06_Kbase.sbml_R_rxn10334_c0)
   2 Phosphatidylglycerol dihexadecanoyl ⇌ Glycerol + Palmitoylcardiolipin B subtilis  (cytosol_0)
   Note: PROTEIN_ASSOCIATION:C1R06.fsa_assembly.RAST.CDS.3320

1666. isotetradecanoyl cardiolipin synthase (C1R06_Kbase.sbml_R_rxn10339_c0)
   2 Diisotetradecanoylphosphatidylglycerol ⇌ Glycerol + Isotetradecanoylcardiolipin B subtilis  (cytosol_0)
   Note: PROTEIN_ASSOCIATION:C1R06.fsa_assembly.RAST.CDS.3320

1667. anteisopentadecanoyl cardiolipin synthase (C1R06_Kbase.sbml_R_rxn10341_c0)
   2 Dianteisopentadecanoylphosphatidylglycerol ⇌ Glycerol + Anteisopentadecanoylcardiolipin B subtilis  (cytosol_0)
   Note: PROTEIN_ASSOCIATION:C1R06.fsa_assembly.RAST.CDS.3320

1668. CDP diacylglycerol synthetase n C14 1 (C1R06_Kbase.sbml_R_rxn08308_c0)
   CTP + 1 2 ditetradec 7 enoyl sn glycerol 3 phosphate → PPi + H plus + CDP 1 2 ditetradec 7 enoylglycerol  (cytosol_0)
   Note: PROTEIN_ASSOCIATION:(C1R06.fsa_assembly.RAST.CDS.1124 or C1R06.fsa_assembly.RAST.CDS.4007)

1669. Phosphatidylglycerol synthase n C14 1 (C1R06_Kbase.sbml_R_rxn09110_c0)
   Glycerol 3 phosphate + CDP 1 2 ditetradec 7 enoylglycerol ⇌ CMP + Phosphatidylglycerophosphate ditetradec 7 enoyl  (cytosol_0)
   Note: PROTEIN_ASSOCIATION:C1R06.fsa_assembly.RAST.CDS.3022

1670. phosphatidylglycerol phosphate phosphatase periplasm n C14 1 (C1R06_Kbase.sbml_R_rxn09103_c0)
   H2O + Phosphatidylglycerophosphate ditetradec 7 enoyl → H plus + Phosphate + Phosphatidylglycerol ditetradec 7 enoyl  (cytosol_0)
   Note: PROTEIN_ASSOCIATION:C1R06.fsa_assembly.RAST.CDS.2025

1671. Phosphatidylserine syntase n C14 1 (C1R06_Kbase.sbml_R_rxn09207_c0)
   L Serine + CDP 1 2 ditetradec 7 enoylglycerol → 2 H plus + CMP + phosphatidylserine ditetradec 7 enoyl  (cytosol_0)
   Note: PROTEIN_ASSOCIATION:C1R06.fsa_assembly.RAST.CDS.3254

1672. isotetradecanoyl phosphatidate cytidylyltransferase (C1R06_Kbase.sbml_R_rxn10222_c0)
   CTP + 1 2 diisotetradecanoyl sn glycerol 3 phosphate → PPi + H plus + CDP 1 2 diisotetradecanoylglycerol  (cytosol_0)
   Note: PROTEIN_ASSOCIATION:(C1R06.fsa_assembly.RAST.CDS.4007 or C1R06.fsa_assembly.RAST.CDS.1124)

1673. isotetradecanoyl CDPdiacylglycerol serine O phosphatidyltransferase (C1R06_Kbase.sbml_R_rxn10228_c0)
   L Serine + CDP 1 2 diisotetradecanoylglycerol → 2 H plus + CMP + Diisotetradecanoylphosphatidylserine  (cytosol_0)
   Note: PROTEIN_ASSOCIATION:C1R06.fsa_assembly.RAST.CDS.3254

1674. isotetradecanoyl CDPdiacylglycerol sn glycerol 3 phosphate 3 phosphatidyltransferase (C1R06_Kbase.sbml_R_rxn10261_c0)
   Glycerol 3 phosphate + CDP 1 2 diisotetradecanoylglycerol ⇌ CMP + Diisotetradecanoylphosphatidylglycerophosphate  (cytosol_0)
   Note: PROTEIN_ASSOCIATION:C1R06.fsa_assembly.RAST.CDS.3022

1675. isotetradecanoyl Phosphatidylglycerophosphate phosphohydrolase (C1R06_Kbase.sbml_R_rxn10267_c0)
   H2O + Diisotetradecanoylphosphatidylglycerophosphate → H plus + Phosphate + Diisotetradecanoylphosphatidylglycerol  (cytosol_0)
   Note: PROTEIN_ASSOCIATION:C1R06.fsa_assembly.RAST.CDS.2025

1676. CDP diacylglycerol synthetase n C18 0 (C1R06_Kbase.sbml_R_rxn08311_c0)
   CTP + 1 2 dioctadecanoyl sn glycerol 3 phosphate → PPi + H plus + CDP 1 2 dioctadecanoylglycerol  (cytosol_0)
   Note: PROTEIN_ASSOCIATION:(C1R06.fsa_assembly.RAST.CDS.1124 or C1R06.fsa_assembly.RAST.CDS.4007)

1677. Phosphatidylserine syntase n C18 0 (C1R06_Kbase.sbml_R_rxn09210_c0)
   L Serine + CDP 1 2 dioctadecanoylglycerol → 2 H plus + CMP + phosphatidylserine dioctadecanoyl  (cytosol_0)
   Note: PROTEIN_ASSOCIATION:C1R06.fsa_assembly.RAST.CDS.3254

1678. Phosphatidylglycerol synthase n C18 0 (C1R06_Kbase.sbml_R_rxn09113_c0)
   Glycerol 3 phosphate + CDP 1 2 dioctadecanoylglycerol ⇌ CMP + Phosphatidylglycerophosphate dioctadecanoyl  (cytosol_0)
   Note: PROTEIN_ASSOCIATION:C1R06.fsa_assembly.RAST.CDS.3022

1679. phosphatidylglycerol phosphate phosphatase periplasm n C18 0 (C1R06_Kbase.sbml_R_rxn09106_c0)
   H2O + Phosphatidylglycerophosphate dioctadecanoyl → H plus + Phosphate + Phosphatidylglycerol dioctadecanoyl  (cytosol_0)
   Note: PROTEIN_ASSOCIATION:C1R06.fsa_assembly.RAST.CDS.2025

1680. CDP diacylglycerol synthetase n C12 0 (C1R06_Kbase.sbml_R_rxn08306_c0)
   CTP + 1 2 didodecanoyl sn glycerol 3 phosphate → PPi + H plus + CDP 1 2 didodecanoylglycerol  (cytosol_0)
   Note: PROTEIN_ASSOCIATION:(C1R06.fsa_assembly.RAST.CDS.4007 or C1R06.fsa_assembly.RAST.CDS.1124)

1681. Phosphatidylserine syntase n C12 0 (C1R06_Kbase.sbml_R_rxn09205_c0)
   L Serine + CDP 1 2 didodecanoylglycerol → 2 H plus + CMP + phosphatidylserine didodecanoyl  (cytosol_0)
   Note: PROTEIN_ASSOCIATION:C1R06.fsa_assembly.RAST.CDS.3254

1682. Phosphatidylglycerol synthase n C12 0 (C1R06_Kbase.sbml_R_rxn09108_c0)
   Glycerol 3 phosphate + CDP 1 2 didodecanoylglycerol ⇌ CMP + Phosphatidylglycerophosphate didodecanoyl  (cytosol_0)
   Note: PROTEIN_ASSOCIATION:C1R06.fsa_assembly.RAST.CDS.3022

1683. phosphatidylglycerol phosphate phosphatase periplasm n C14 0 (C1R06_Kbase.sbml_R_rxn09101_c0)
   H2O + Phosphatidylglycerophosphate didodecanoyl → H plus + Phosphate + Phosphatidylglycerol didodecanoyl  (cytosol_0)
   Note: PROTEIN_ASSOCIATION:C1R06.fsa_assembly.RAST.CDS.2025

1684. CDP diacylglycerol synthetase n C16 1 (C1R06_Kbase.sbml_R_rxn08310_c0)
   CTP + 1 2 dihexadec 9 enoyl sn glycerol 3 phosphate → PPi + H plus + CDP 1 2 dihexadec 9 enoylglycerol  (cytosol_0)
   Note: PROTEIN_ASSOCIATION:(C1R06.fsa_assembly.RAST.CDS.1124 or C1R06.fsa_assembly.RAST.CDS.4007)

1685. Phosphatidylserine syntase n C16 1 (C1R06_Kbase.sbml_R_rxn09209_c0)
   L Serine + CDP 1 2 dihexadec 9 enoylglycerol → 2 H plus + CMP + phosphatidylserine dihexadec 9 enoyl  (cytosol_0)
   Note: PROTEIN_ASSOCIATION:C1R06.fsa_assembly.RAST.CDS.3254

1686. Phosphatidylglycerol synthase n C16 1 (C1R06_Kbase.sbml_R_rxn09112_c0)
   Glycerol 3 phosphate + CDP 1 2 dihexadec 9 enoylglycerol ⇌ CMP + Phosphatidylglycerophosphate dihexadec 9 enoyl  (cytosol_0)
   Note: PROTEIN_ASSOCIATION:C1R06.fsa_assembly.RAST.CDS.3022

1687. phosphatidylglycerol phosphate phosphatase periplasm n C16 1 (C1R06_Kbase.sbml_R_rxn09105_c0)
   H2O + Phosphatidylglycerophosphate dihexadec 9 enoyl → H plus + Phosphate + Phosphatidylglycerol dihexadec 9 enoyl  (cytosol_0)
   Note: PROTEIN_ASSOCIATION:C1R06.fsa_assembly.RAST.CDS.2025

1688. anteisopentadecanoyl phosphatidate cytidylyltransferase (C1R06_Kbase.sbml_R_rxn10224_c0)
   CTP + 1 2 dianteisopentadecanoyl sn glycerol 3 phosphate → PPi + H plus + CDP 1 2 dianteisopentadecanoylglycerol  (cytosol_0)
   Note: PROTEIN_ASSOCIATION:(C1R06.fsa_assembly.RAST.CDS.4007 or C1R06.fsa_assembly.RAST.CDS.1124)

1689. anteisopentadecanoyl CDPdiacylglycerol serine O phosphatidyltransferase (C1R06_Kbase.sbml_R_rxn10230_c0)
   L Serine + CDP 1 2 dianteisopentadecanoylglycerol → 2 H plus + CMP + Dianteisopentadecanoylphosphatidylserine  (cytosol_0)
   Note: PROTEIN_ASSOCIATION:C1R06.fsa_assembly.RAST.CDS.3254

1690. anteisopentadecanoyl CDPdiacylglycerol sn glycerol 3 phosphate 3 phosphatidyltransferase (C1R06_Kbase.sbml_R_rxn10263_c0)
   Glycerol 3 phosphate + CDP 1 2 dianteisopentadecanoylglycerol ⇌ CMP + Dianteisopentadecanoylphosphatidylglycerophosphate  (cytosol_0)
   Note: PROTEIN_ASSOCIATION:C1R06.fsa_assembly.RAST.CDS.3022

1691. anteisopentadecanoyl Phosphatidylglycerophosphate phosphohydrolase (C1R06_Kbase.sbml_R_rxn10269_c0)
   H2O + Dianteisopentadecanoylphosphatidylglycerophosphate → H plus + Phosphate + Dianteisopentadecanoylphosphatidylglycerol  (cytosol_0)
   Note: PROTEIN_ASSOCIATION:C1R06.fsa_assembly.RAST.CDS.2025

1692. anteisoheptadecanoyl phosphatidate cytidylyltransferase (C1R06_Kbase.sbml_R_rxn10221_c0)
   CTP + 1 2 dianteisoheptadecanoyl sn glycerol 3 phosphate → PPi + H plus + CDP 1 2 dianteisoheptadecanoylglycerol  (cytosol_0)
   Note: PROTEIN_ASSOCIATION:(C1R06.fsa_assembly.RAST.CDS.1124 or C1R06.fsa_assembly.RAST.CDS.4007)

1693. anteisoheptadecanoyl CDPdiacylglycerol serine O phosphatidyltransferase (C1R06_Kbase.sbml_R_rxn10227_c0)
   L Serine + CDP 1 2 dianteisoheptadecanoylglycerol → 2 H plus + CMP + Dianteisoheptadecanoylphosphatidylserine  (cytosol_0)
   Note: PROTEIN_ASSOCIATION:C1R06.fsa_assembly.RAST.CDS.3254

1694. anteisoheptadecanoyl CDPdiacylglycerol sn glycerol 3 phosphate 3 phosphatidyltransferase (C1R06_Kbase.sbml_R_rxn10260_c0)
   Glycerol 3 phosphate + CDP 1 2 dianteisoheptadecanoylglycerol ⇌ CMP + Dianteisoheptadecanoylphosphatidylglycerophosphate  (cytosol_0)
   Note: PROTEIN_ASSOCIATION:C1R06.fsa_assembly.RAST.CDS.3022

1695. anteisoheptadecanoyl Phosphatidylglycerophosphate phosphohydrolase (C1R06_Kbase.sbml_R_rxn10266_c0)
   H2O + Dianteisoheptadecanoylphosphatidylglycerophosphate → H plus + Phosphate + Dianteisoheptadecanoylphosphatidylglycerol  (cytosol_0)
   Note: PROTEIN_ASSOCIATION:C1R06.fsa_assembly.RAST.CDS.2025

1696. CDP diacylglycerol synthetase n C18 1 (C1R06_Kbase.sbml_R_rxn08312_c0)
   CTP + 1 2 dioctadec 11 enoyl sn glycerol 3 phosphate → PPi + H plus + CDP 1 2 dioctadec 11 enoylglycerol  (cytosol_0)
   Note: PROTEIN_ASSOCIATION:(C1R06.fsa_assembly.RAST.CDS.4007 or C1R06.fsa_assembly.RAST.CDS.1124)

1697. Phosphatidylglycerol synthase n C18 1 (C1R06_Kbase.sbml_R_rxn09114_c0)
   Glycerol 3 phosphate + CDP 1 2 dioctadec 11 enoylglycerol ⇌ CMP + Phosphatidylglycerophosphate dioctadec 11 enoyl  (cytosol_0)
   Note: PROTEIN_ASSOCIATION:C1R06.fsa_assembly.RAST.CDS.3022